One subsystem of CAG-269_sp944387495 (ParkinsonLab/Chicken_microbiome), a genome-scale metabolic model of an organism or community that the file does not name: 4 reactions and 5 genes.

1. ATP phosphohydrolase (protein-secreting), EC 7.6.2.2, 3.6.3.44
   H2O + ATP → Phosphate + H+ + ADP  (cytosol)
   Genes: (k141_151_2029_3063 or k141_243_9495_10943 or k141_87_2207_3781) and (k141_482_24_1688 or k141_87_3849_5627)

2. Teichoic acid (unsubstituted) export, EC 7.5.2.4, 3.6.3.40
   Prenol-45n teichoic acid + Peptidoglycan polymer (n-1 subunits) ⇌ H+ + Undecaprenylphosphate + glycerol teichoic acid (n=45), linked, unsubstituted  (cytosol)
   Genes: k141_151_2029_3063

3. Teichoic acid (glucose substituted) export, EC 7.5.2.4, 3.6.3.40
   Peptidoglycan polymer (n-1 subunits) + Prenol-45n teichoic acid-glucose substituted ⇌ H+ + Undecaprenylphosphate + glycerol teichoic acid (n=45), linked, glucose substituted  (cytosol)
   Genes: k141_151_2029_3063

4. Teichoic acid (D-alanine substituted) export, EC 7.5.2.4, 3.6.3.40
   Peptidoglycan polymer (n-1 subunits) + Prenol-45n teichoic acid-alanine substituted ⇌ H+ + Undecaprenylphosphate + glycerol teichoic acid (n=45), linked, D-ala substituted  (cytosol)
   Genes: k141_151_2029_3063

Subsystem: poly(glycerol phosphate) wall teichoic acid biosynthesis